Pathway: Lipoic acid metabolism - Pseudomonas putida H8234
KEGG pathway pput00785
Organism: Pseudomonas putida H8234 (Prokaryotes > Bacteria > other Gammaproteobacteria > Pseudomonas)
Derived from the reference map by orthology, which does not show that the pathway is active here.
Class: Metabolism > Metabolism of cofactors and vitamins

Pyruvate oxidation, pyruvate => acetyl-CoA (module M00307, complete in this genome)
Step 1: Pyruvate + Thiamin diphosphate => 2-(alpha-Hydroxyethyl)thiamine diphosphate. Pyruvate + Thiamin diphosphate <=> 2-(alpha-Hydroxyethyl)thiamine diphosphate + CO2 (R00014, EC 1.2.4.1). Catalysed by pyruvate dehydrogenase E1 component: aceE (L483_01730), aceE (L483_14420), aceE (L483_16695).
Step 2: 2-(alpha-Hydroxyethyl)thiamine diphosphate + Enzyme N6-(lipoyl)lysine <=> [Dihydrolipoyllysine-residue acetyltransferase] S-acetyldihydrolipoyllysine + Thiamin diphosphate (R03270, EC 1.2.4.1). Catalysed by pyruvate dehydrogenase E1 component: aceE.
Step 3: [Dihydrolipoyllysine-residue acetyltransferase] S-acetyldihydrolipoyllysine => Acetyl-CoA + Enzyme N6-(dihydrolipoyl)lysine. Acetyl-CoA + Enzyme N6-(dihydrolipoyl)lysine <=> CoA + [Dihydrolipoyllysine-residue acetyltransferase] S-acetyldihydrolipoyllysine (R02569, EC 2.3.1.12). Catalysed by pyruvate dehydrogenase E2 component (dihydrolipoyllysine-residue acetyltransferase): L483_01725, L483_02895, L483_16700.
- Alternative to steps 1-3: Pyruvate => Acetyl-CoA. Pyruvate + CoA + NAD+ <=> Acetyl-CoA + CO2 + NADH + H+ (R00209, EC 1.2.1.104). Catalysed by pyruvate dehydrogenase E1 component: aceE; dihydrolipoyl dehydrogenase: L483_16705, L483_23270, L483_24365, L483_31975; pyruvate dehydrogenase E2 component (dihydrolipoyllysine-residue acetyltransferase): L483_01725, L483_02895, L483_16700.
Step 4: Enzyme N6-(dihydrolipoyl)lysine <=> Enzyme N6-(lipoyl)lysine. Enzyme N6-(dihydrolipoyl)lysine + NAD+ <=> Enzyme N6-(lipoyl)lysine + NADH + H+ (R07618, EC 1.8.1.4). Catalysed by dihydrolipoyl dehydrogenase: L483_16705, L483_23270, L483_24365, L483_31975.

Lipoic acid biosynthesis, plants and bacteria, octanoyl-ACP => dihydrolipoyl-E2/H (module M00881, complete in this genome)
Step 1: Octanoyl-[acp] => [Lipoyl-carrier protein E2]-N6-octanoyl-L-lysine. Octanoyl-[acp] + Lipoyl-carrier protein E2 <=> [Lipoyl-carrier protein E2]-N6-octanoyl-L-lysine + Acyl-carrier protein (R12427, EC 2.3.1.181). Catalysed by lipoyl(octanoyl) transferase: L483_29145.
Step 2: [Lipoyl-carrier protein E2]-N6-octanoyl-L-lysine => Enzyme N6-(dihydrolipoyl)lysine. [Lipoyl-carrier protein E2]-N6-octanoyl-L-lysine + [Fe-S] cluster scaffold protein carrying a [4Fe-4S]2+ cluster + 2 S-Adenosyl-L-methionine + 2 Reduced [2Fe-2S] ferredoxin + 8 H+ <=> Enzyme N6-(dihydrolipoyl)lysine + [Fe-S] cluster scaffold protein + 2 Hydrogen sulfide + 4 Fe2+ + 2 L-Methionine + 2 5'-Deoxyadenosine + 2 Oxidized [2Fe-2S] ferredoxin (R12423, EC 2.8.1.8). Catalysed by lipoyl synthase: L483_11010, L483_14470, L483_29140.
Step 3: From the substrate of step 1: Octanoyl-[acp] => [Glycine cleavage system H]-N6-octanoyl-L-lysine. Octanoyl-[acp] + Glycine cleavage system H <=> [Glycine cleavage system H]-N6-octanoyl-L-lysine + Acyl-carrier protein (R12428, EC 2.3.1.181). Catalysed by lipoyl(octanoyl) transferase: L483_29145.
Step 4: [Glycine cleavage system H]-N6-octanoyl-L-lysine => Dihydrolipoylprotein. [Glycine cleavage system H]-N6-octanoyl-L-lysine + [Fe-S] cluster scaffold protein carrying a [4Fe-4S]2+ cluster + 2 S-Adenosyl-L-methionine + 2 Reduced [2Fe-2S] ferredoxin + 8 H+ <=> Dihydrolipoylprotein + [Fe-S] cluster scaffold protein + 2 Hydrogen sulfide + 4 Fe2+ + 2 L-Methionine + 2 5'-Deoxyadenosine + 2 Oxidized [2Fe-2S] ferredoxin (R12424, EC 2.8.1.8). Catalysed by lipoyl synthase: L483_11010, L483_14470, L483_29140.

Glycine cleavage system (module M00621, complete in this genome)
Step 1: Glycine + Lipoylprotein <=> [Protein]-S8-aminomethyldihydrolipoyllysine + CO2 (R03425, EC 1.4.4.2). Catalysed by glycine cleavage system P protein (glycine dehydrogenase): L483_04810, L483_11000, L483_14460, L483_31130.
Step 2: [Protein]-S8-aminomethyldihydrolipoyllysine + Tetrahydrofolate <=> Dihydrolipoylprotein + 5,10-Methylenetetrahydrofolate + Ammonia (R04125, EC 2.1.2.10). Catalysed by glycine cleavage system T protein (aminomethyltransferase): gcvT (L483_04800), gcvT (L483_14465), gcvT (L483_31140).
Step 3: Dihydrolipoylprotein <=> Lipoylprotein. Dihydrolipoylprotein + NAD+ <=> Lipoylprotein + NADH + H+ (R03815, EC 1.8.1.4). Catalysed by dihydrolipoyl dehydrogenase: L483_16705, L483_23270, L483_24365, L483_31975.
Step 4: From the substrate of step 2: Glycine + Tetrahydrofolate => Ammonia + 5,10-Methylenetetrahydrofolate. Glycine + Tetrahydrofolate + NAD+ <=> 5,10-Methylenetetrahydrofolate + Ammonia + CO2 + NADH + H+ (R01221, EC 1.4.1.27). Catalysed by glycine cleavage system P protein (glycine dehydrogenase): L483_04810, L483_11000, L483_14460, L483_31130; dihydrolipoyl dehydrogenase: L483_16705, L483_23270, L483_24365, L483_31975; glycine cleavage system T protein (aminomethyltransferase): gcvT; glycine cleavage system H protein: L483_04815, L483_10995, L483_31135.

Further reactions
- Links Enzyme N6-(dihydrolipoyl)lysine + 2-Methylpropanoyl-CoA and [Dihydrolipoyllysine-residue (2-methylpropanoyl)transferase] S-(2-methylpropanoyl)dihydrolipoyllysine. 2-Methylpropanoyl-CoA + Enzyme N6-(dihydrolipoyl)lysine <=> CoA + [Dihydrolipoyllysine-residue (2-methylpropanoyl)transferase] S-(2-methylpropanoyl)dihydrolipoyllysine (R02662, EC 2.3.1.168). Catalysed by 2-oxoisovalerate dehydrogenase E2 component (dihydrolipoyl transacylase): L483_24360.
- Links Enzyme N6-(dihydrolipoyl)lysine + (S)-2-Methylbutanoyl-CoA and [Dihydrolipoyllysine-residue (2-methylpropanoyl)transferase] S-(2-methylbutanoyl)dihydrolipoyllysine. (S)-2-Methylbutanoyl-CoA + Enzyme N6-(dihydrolipoyl)lysine <=> CoA + [Dihydrolipoyllysine-residue (2-methylpropanoyl)transferase] S-(2-methylbutanoyl)dihydrolipoyllysine (R03174, EC 2.3.1.168). Catalysed by 2-oxoisovalerate dehydrogenase E2 component (dihydrolipoyl transacylase): L483_24360.
- Links Enzyme N6-(dihydrolipoyl)lysine + 3-Methylbutanoyl-CoA and [Dihydrolipoyllysine-residue (2-methylpropanoyl)transferase] S-(3-methylbutanoyl)dihydrolipoyllysine. 3-Methylbutanoyl-CoA + Enzyme N6-(dihydrolipoyl)lysine <=> CoA + [Dihydrolipoyllysine-residue (2-methylpropanoyl)transferase] S-(3-methylbutanoyl)dihydrolipoyllysine (R04097, EC 2.3.1.168). Catalysed by 2-oxoisovalerate dehydrogenase E2 component (dihydrolipoyl transacylase): L483_24360.
- 2-Oxoglutarate + Thiamin diphosphate => 3-Carboxy-1-hydroxypropyl-ThPP. 2-Oxoglutarate + Thiamin diphosphate <=> 3-Carboxy-1-hydroxypropyl-ThPP + CO2 (R00621, EC 1.2.4.2). Catalysed by 2-oxoglutarate dehydrogenase E1 component: L483_23280.
- 3-Carboxy-1-hydroxypropyl-ThPP + Enzyme N6-(lipoyl)lysine <=> [Dihydrolipoyllysine-residue succinyltransferase] S-succinyldihydrolipoyllysine + Thiamin diphosphate (R03316, EC 1.2.4.2). Catalysed by 2-oxoglutarate dehydrogenase E1 component: L483_23280.
- Links Thiamin diphosphate + 3-Methyl-2-oxobutanoic acid and 2-Methyl-1-hydroxypropyl-ThPP. 3-Methyl-2-oxobutanoic acid + Thiamin diphosphate <=> 2-Methyl-1-hydroxypropyl-ThPP + CO2 (R07599, EC 1.2.4.4). Catalysed by 2-oxoisovalerate dehydrogenase E1 component subunit alpha: L483_24350; 2-oxoisovalerate dehydrogenase E1 component subunit beta: L483_24355.
- Links 2-Methyl-1-hydroxypropyl-ThPP + Enzyme N6-(lipoyl)lysine and Thiamin diphosphate + [Dihydrolipoyllysine-residue (2-methylpropanoyl)transferase] S-(2-methylpropanoyl)dihydrolipoyllysine. 2-Methyl-1-hydroxypropyl-ThPP + Enzyme N6-(lipoyl)lysine <=> [Dihydrolipoyllysine-residue (2-methylpropanoyl)transferase] S-(2-methylpropanoyl)dihydrolipoyllysine + Thiamin diphosphate (R07600, EC 1.2.4.4). Catalysed by 2-oxoisovalerate dehydrogenase E1 component subunit alpha: L483_24350; 2-oxoisovalerate dehydrogenase E1 component subunit beta: L483_24355.
- Links Thiamin diphosphate + 4-Methyl-2-oxopentanoate and 3-Methyl-1-hydroxybutyl-ThPP. 4-Methyl-2-oxopentanoate + Thiamin diphosphate <=> 3-Methyl-1-hydroxybutyl-ThPP + CO2 (R07601, EC 1.2.4.4). Catalysed by 2-oxoisovalerate dehydrogenase E1 component subunit alpha: L483_24350; 2-oxoisovalerate dehydrogenase E1 component subunit beta: L483_24355.
- Links 3-Methyl-1-hydroxybutyl-ThPP + Enzyme N6-(lipoyl)lysine and Thiamin diphosphate + [Dihydrolipoyllysine-residue (2-methylpropanoyl)transferase] S-(3-methylbutanoyl)dihydrolipoyllysine. 3-Methyl-1-hydroxybutyl-ThPP + Enzyme N6-(lipoyl)lysine <=> [Dihydrolipoyllysine-residue (2-methylpropanoyl)transferase] S-(3-methylbutanoyl)dihydrolipoyllysine + Thiamin diphosphate (R07602, EC 1.2.4.4). Catalysed by 2-oxoisovalerate dehydrogenase E1 component subunit alpha: L483_24350; 2-oxoisovalerate dehydrogenase E1 component subunit beta: L483_24355.
- Links Thiamin diphosphate + (S)-3-Methyl-2-oxopentanoic acid and 2-Methyl-1-hydroxybutyl-ThPP. (S)-3-Methyl-2-oxopentanoic acid + Thiamin diphosphate <=> 2-Methyl-1-hydroxybutyl-ThPP + CO2 (R07603, EC 1.2.4.4). Catalysed by 2-oxoisovalerate dehydrogenase E1 component subunit alpha: L483_24350; 2-oxoisovalerate dehydrogenase E1 component subunit beta: L483_24355.
- Links 2-Methyl-1-hydroxybutyl-ThPP + Enzyme N6-(lipoyl)lysine and Thiamin diphosphate + [Dihydrolipoyllysine-residue (2-methylpropanoyl)transferase] S-(2-methylbutanoyl)dihydrolipoyllysine. 2-Methyl-1-hydroxybutyl-ThPP + Enzyme N6-(lipoyl)lysine <=> [Dihydrolipoyllysine-residue (2-methylpropanoyl)transferase] S-(2-methylbutanoyl)dihydrolipoyllysine + Thiamin diphosphate (R07604, EC 1.2.4.4). Catalysed by 2-oxoisovalerate dehydrogenase E1 component subunit alpha: L483_24350; 2-oxoisovalerate dehydrogenase E1 component subunit beta: L483_24355.
- [Dihydrolipoyllysine-residue succinyltransferase] S-glutaryldihydrolipoyllysine => Enzyme N6-(dihydrolipoyl)lysine + Glutaryl-CoA. Glutaryl-CoA + Enzyme N6-(dihydrolipoyl)lysine <=> CoA + [Dihydrolipoyllysine-residue succinyltransferase] S-glutaryldihydrolipoyllysine (R02571, EC 2.3.1.61). Catalysed by 2-oxoglutarate dehydrogenase E2 component (dihydrolipoamide succinyltransferase): L483_23275.
- [Dihydrolipoyllysine-residue succinyltransferase] S-succinyldihydrolipoyllysine => Succinyl-CoA + Enzyme N6-(dihydrolipoyl)lysine. Succinyl-CoA + Enzyme N6-(dihydrolipoyl)lysine <=> CoA + [Dihydrolipoyllysine-residue succinyltransferase] S-succinyldihydrolipoyllysine (R02570, EC 2.3.1.61). Catalysed by 2-oxoglutarate dehydrogenase E2 component (dihydrolipoamide succinyltransferase): L483_23275.

Modules complete in this genome
- Glycine cleavage system (M00621)
- Pyruvate oxidation, pyruvate => acetyl-CoA (M00307)
- Lipoic acid biosynthesis, plants and bacteria, octanoyl-ACP => dihydrolipoyl-E2/H (M00881)
